One subsystem of Psychrobacter_sp_S18_bc14_testmultiplegenomes (TheMEMOLab/SalmonMicrobialGenomeAtlas_SMGA), a genome-scale metabolic model of an organism or community that the file does not name: 20 reactions and 34 genes.

reaction | equation | compartment | EC | gene rule | PMID
aspartate kinase, irreversible | L-aspartate + ATP -> 4-Phospho-L-aspartate + ADP | cytosol | - | Psychrobacter_sp._S18_bc14__testmultiplegenomes.RAST.CDS.1224 or Psychrobacter_sp._S18_bc14__testmultiplegenomes.RAST.CDS.1223 | -
aspartate-semialdehyde dehydrogenase | L-Aspartate 4-semialdehyde + Nicotinamide adenine dinucleotide phosphate + hydrogenphosphate <-> 4-Phospho-L-aspartate + proton + Nicotinamide adenine dinucleotide phosphate - reduced | cytosol | 1.2.1.11 | Psychrobacter_sp._S18_bc14__testmultiplegenomes.RAST.CDS.1318 | -
L-allo-threonine dehydrogenase | L-Allo-threonine + Nicotinamide adenine dinucleotide phosphate <-> L-2-amino-3-oxobutanoic acid + proton + Nicotinamide adenine dinucleotide phosphate - reduced | cytosol | 1.1.1.381 | Psychrobacter_sp._S18_bc14__testmultiplegenomes.RAST.CDS.2009 or Psychrobacter_sp._S18_bc14__testmultiplegenomes.RAST.CDS.2010 | -
L-2-amino-3-oxobutanoate decarboxylation (spontaneous) | L-2-amino-3-oxobutanoic acid + proton -> ammonioacetone + Carbon dioxide | cytosol | 1.1.1.381 | Psychrobacter_sp._S18_bc14__testmultiplegenomes.RAST.CDS.2009 or Psychrobacter_sp._S18_bc14__testmultiplegenomes.RAST.CDS.2010 | -
Aminoacetone:Oxygen Oxidoreductase (Deaminating) (Flavin-Containing) | ammonioacetone + Water + O2 -> Hydrogen peroxide + methylglyoxal + Ammonium | cytosol | 1.4.3.21, 1.4.3.4, 1.4.3.6 | Psychrobacter_sp._S18_bc14__testmultiplegenomes.RAST.CDS.3540 | -
choline dehydrogenase | Choline + Nicotinamide adenine dinucleotide -> betaine aldehyde + proton + Nicotinamide adenine dinucleotide - reduced | cytosol | 1.1.1, 1.1.1.1 | Psychrobacter_sp._S18_bc14__testmultiplegenomes.RAST.CDS.1424 or (Psychrobacter_sp._S18_bc14__testmultiplegenomes.RAST.CDS.224 or Psychrobacter_sp._S18_bc14__testmultiplegenomes.RAST.CDS.506) | -
betaine-aldehyde dehydrogenase | betaine aldehyde + Water + Nicotinamide adenine dinucleotide -> glycine betaine + 2 proton + Nicotinamide adenine dinucleotide - reduced | cytosol | 1.2.1.8 | Psychrobacter_sp._S18_bc14__testmultiplegenomes.RAST.CDS.1425 | -
betaine-aldehyde dehydrogenase | betaine aldehyde + Water + Nicotinamide adenine dinucleotide phosphate -> glycine betaine + 2 proton + Nicotinamide adenine dinucleotide phosphate - reduced | cytosol | 1.2.1.8 | Psychrobacter_sp._S18_bc14__testmultiplegenomes.RAST.CDS.1425 | -
homoserine dehydrogenase (NADH) | L-homoserine + Nicotinamide adenine dinucleotide <-> L-Aspartate 4-semialdehyde + proton + Nicotinamide adenine dinucleotide - reduced | cytosol | - | Psychrobacter_sp._S18_bc14__testmultiplegenomes.RAST.CDS.2778 | -
homoserine dehydrogenase (NADPH) | L-homoserine + Nicotinamide adenine dinucleotide phosphate <-> L-Aspartate 4-semialdehyde + proton + Nicotinamide adenine dinucleotide phosphate - reduced | cytosol | 1.1.1.3 | Psychrobacter_sp._S18_bc14__testmultiplegenomes.RAST.CDS.2778 | -
homoserine kinase | ATP + L-homoserine -> ADP + proton + O-phosphonato-L-homoserine(2-) | cytosol | 2.7.1.39 | Psychrobacter_sp._S18_bc14__testmultiplegenomes.RAST.CDS.2180 or Psychrobacter_sp._S18_bc14__testmultiplegenomes.RAST.CDS.2181 | -
Threonine Synthase | Water + O-phosphonato-L-homoserine(2-) -> hydrogenphosphate + L-threonine | cytosol | 4.2.3.1 | Psychrobacter_sp._S18_bc14__testmultiplegenomes.RAST.CDS.2306 or Psychrobacter_sp._S18_bc14__testmultiplegenomes.RAST.CDS.2307 | -
L-Threonine Deaminase | L-threonine -> 2-Oxobutanoate + Ammonium | cytosol | 4.3.1.19 | Psychrobacter_sp._S18_bc14__testmultiplegenomes.RAST.CDS.444 or Psychrobacter_sp._S18_bc14__testmultiplegenomes.RAST.CDS.445 | -
3-Phospho-D-glycerateNAD+ 2-oxidoreductase | 3-Phospho-D-glycerate + Nicotinamide adenine dinucleotide <-> 3-phosphonatooxypyruvate(3-) + proton + Nicotinamide adenine dinucleotide - reduced | cytosol | - | Psychrobacter_sp._S18_bc14__testmultiplegenomes.RAST.CDS.2046 or Psychrobacter_sp._S18_bc14__testmultiplegenomes.RAST.CDS.2962 | -
Phosphoserine Transaminase | 3-phosphonatooxypyruvate(3-) + L-glutamate -> 2-Oxoglutarate + O-Phospho-L-serine | cytosol | 2.6.1.52 | Psychrobacter_sp._S18_bc14__testmultiplegenomes.RAST.CDS.495 or Psychrobacter_sp._S18_bc14__testmultiplegenomes.RAST.CDS.496 or Psychrobacter_sp._S18_bc14__testmultiplegenomes.RAST.CDS.497 | -
Phosphoserine Phosphatase (L-Serine) | Water + O-Phospho-L-serine -> hydrogenphosphate + L-serine | cytosol | 3.1.3.3 | Psychrobacter_sp._S18_bc14__testmultiplegenomes.RAST.CDS.147 or Psychrobacter_sp._S18_bc14__testmultiplegenomes.RAST.CDS.1848 | -
Glycine Hydroxymethyltransferase, Reversible | L-serine + 5,6,7,8-Tetrahydrofolate <-> Glycine + Water + 5,10-Methylenetetrahydrofolate | cytosol | 2.1.2.1 | Psychrobacter_sp._S18_bc14__testmultiplegenomes.RAST.CDS.2833 | -
glycine-cleavage complex | Glycine + proton + Lipoylprotein -> S-Aminomethyldihydrolipoylprotein + Carbon dioxide | cytosol | 1.4.4.2 | Psychrobacter_sp._S18_bc14__testmultiplegenomes.RAST.CDS.105 or Psychrobacter_sp._S18_bc14__testmultiplegenomes.RAST.CDS.107 or Psychrobacter_sp._S18_bc14__testmultiplegenomes.RAST.CDS.106 | -
glycine cleavage complex | S-Aminomethyldihydrolipoylprotein + 5,6,7,8-Tetrahydrofolate -> Dihydrolipolprotein + 5,10-Methylenetetrahydrofolate + Ammonium | cytosol | 2.1.2.10 | Psychrobacter_sp._S18_bc14__testmultiplegenomes.RAST.CDS.109 and (Psychrobacter_sp._S18_bc14__testmultiplegenomes.RAST.CDS.112 or Psychrobacter_sp._S18_bc14__testmultiplegenomes.RAST.CDS.111 or Psychrobacter_sp._S18_bc14__testmultiplegenomes.RAST.CDS.110) | -
glycine-cleavage complex | Dihydrolipolprotein + Nicotinamide adenine dinucleotide -> proton + Lipoylprotein + Nicotinamide adenine dinucleotide - reduced | cytosol | 1.8.1.4 | Psychrobacter_sp._S18_bc14__testmultiplegenomes.RAST.CDS.68 or Psychrobacter_sp._S18_bc14__testmultiplegenomes.RAST.CDS.69 | -

Genes: Psychrobacter_sp._S18_bc14__testmultiplegenomes.RAST.CDS.3540, Psychrobacter_sp._S18_bc14__testmultiplegenomes.RAST.CDS.2009, Psychrobacter_sp._S18_bc14__testmultiplegenomes.RAST.CDS.2010, Psychrobacter_sp._S18_bc14__testmultiplegenomes.RAST.CDS.1318, Psychrobacter_sp._S18_bc14__testmultiplegenomes.RAST.CDS.1224, Psychrobacter_sp._S18_bc14__testmultiplegenomes.RAST.CDS.1223, Psychrobacter_sp._S18_bc14__testmultiplegenomes.RAST.CDS.1425, Psychrobacter_sp._S18_bc14__testmultiplegenomes.RAST.CDS.1424, Psychrobacter_sp._S18_bc14__testmultiplegenomes.RAST.CDS.224, Psychrobacter_sp._S18_bc14__testmultiplegenomes.RAST.CDS.506, Psychrobacter_sp._S18_bc14__testmultiplegenomes.RAST.CDS.105, Psychrobacter_sp._S18_bc14__testmultiplegenomes.RAST.CDS.107, Psychrobacter_sp._S18_bc14__testmultiplegenomes.RAST.CDS.106, Psychrobacter_sp._S18_bc14__testmultiplegenomes.RAST.CDS.109, Psychrobacter_sp._S18_bc14__testmultiplegenomes.RAST.CDS.112, Psychrobacter_sp._S18_bc14__testmultiplegenomes.RAST.CDS.111, Psychrobacter_sp._S18_bc14__testmultiplegenomes.RAST.CDS.110, Psychrobacter_sp._S18_bc14__testmultiplegenomes.RAST.CDS.68, Psychrobacter_sp._S18_bc14__testmultiplegenomes.RAST.CDS.69, Psychrobacter_sp._S18_bc14__testmultiplegenomes.RAST.CDS.2833, Psychrobacter_sp._S18_bc14__testmultiplegenomes.RAST.CDS.2778, Psychrobacter_sp._S18_bc14__testmultiplegenomes.RAST.CDS.2180, Psychrobacter_sp._S18_bc14__testmultiplegenomes.RAST.CDS.2181, Psychrobacter_sp._S18_bc14__testmultiplegenomes.RAST.CDS.2046, Psychrobacter_sp._S18_bc14__testmultiplegenomes.RAST.CDS.2962, Psychrobacter_sp._S18_bc14__testmultiplegenomes.RAST.CDS.495, Psychrobacter_sp._S18_bc14__testmultiplegenomes.RAST.CDS.496, Psychrobacter_sp._S18_bc14__testmultiplegenomes.RAST.CDS.497, Psychrobacter_sp._S18_bc14__testmultiplegenomes.RAST.CDS.147, Psychrobacter_sp._S18_bc14__testmultiplegenomes.RAST.CDS.1848, Psychrobacter_sp._S18_bc14__testmultiplegenomes.RAST.CDS.444, Psychrobacter_sp._S18_bc14__testmultiplegenomes.RAST.CDS.445, Psychrobacter_sp._S18_bc14__testmultiplegenomes.RAST.CDS.2306, Psychrobacter_sp._S18_bc14__testmultiplegenomes.RAST.CDS.2307

Subsystem: Glycine, serine, alanine, and threonine metabolism